Purine metabolism in Lacticaseibacillus paracasei subsp. paracasei Lpp74
Subsystem of Lactobacillus paracasei subsp. paracasei Lpp74 (Tjmoutinho/Lactobacillus), a genome-scale metabolic model of Lacticaseibacillus paracasei subsp. paracasei Lpp74. It holds 50 reactions and 42 genes.
The model file names no subsystems; reactions are grouped by the subsystem or pathway that their identifiers have in BiGG, VMH, KEGG or MetaCyc, so a group may be only a fragment of its pathway.

1. ATP phosphohydrolase (protein-secreting) (rxn00062_c), EC 3.6.1.15, 3.6.1.3, 3.6.1.5
   H2O + ATP -> ADP + Phosphate + H+  (cytosol)
   Genes: 1256199_._3_._peg_._326 or 1256199_._3_._peg_._482

2. guanosine-3',5'-bis(diphosphate) 3'-diphosphohydrolase (rxn00242_c), EC 3.1.7.2
   H2O + Guanosine 3',5'-bis(diphosphate) -> PPi + GDP  (cytosol)
   Genes: 1256199_._3_._peg_._2912

3. ATP:AMP phosphotransferase (rxn00097_c), EC 2.7.4.3
   ATP + AMP + H+ <-> 2 ADP  (cytosol)
   Genes: 1256199_._3_._peg_._1001

4. 2'-Deoxyguanosine 5'-triphosphate:oxydized-thioredoxin 2'-oxidoreductase (rxn05234_c), EC 1.17.4.2
   GTP + trdrd -> H2O + dGTP + trdox  (cytosol)
   Genes: 1256199_._3_._peg_._1519

5. ATP:dGDP phosphotransferase (rxn01353_c), EC 2.7.4.6
   ATP + dGDP <-> ADP + dGTP  (cytosol)
   Genes: 1256199_._3_._peg_._1459

6. 5-phosphoribosylamine:diphosphate phospho-alpha-D-ribosyltransferase (glutamate-amidating) (rxn00790_c), EC 2.4.2.14
   H2O + L-Glutamine + PRPP -> PPi + L-Glutamate + H+ + 5-Phosphoribosylamine  (cytosol)
   Genes: 1256199_._3_._peg_._2643 or 1256199_._3_._peg_._1715

7. 5-Phospho-D-ribosylamine:glycine ligase (ADP-forming) (rxn02895_c), EC 6.3.4.13
   ATP + Glycine + 5-Phosphoribosylamine -> ADP + Phosphate + H+ + GAR  (cytosol)
   Genes: 1256199_._3_._peg_._3027

8. 10-Formyltetrahydrofolate:5'-phosphoribosylglycinamide formyltransferase (rxn03004_c), EC 2.1.2.2
   10-Formyltetrahydrofolate + GAR <-> H+ + Tetrahydrofolate + N-Formyl-GAR  (cytosol)
   Genes: 1256199_._3_._peg_._2641 or 1256199_._3_._peg_._2641

9. 10-Formyltetrahydrofolate:5'-phosphoribosyl-5-amino-4-imidazolecarboxamide formyltransferase (rxn03137_c), EC 2.1.2.3
   10-Formyltetrahydrofolate + AICAR <-> Tetrahydrofolate + FAICAR  (cytosol)
   Genes: 1256199_._3_._peg_._2640 and 1256199_._3_._peg_._2640

10. IMP 1,2-hydrolase (decyclizing) (rxn00832_c), EC 2.1.2.3, 3.5.4.10
   H2O + IMP <-> FAICAR  (cytosol)
   Genes: 1256199_._3_._peg_._2640 and 1256199_._3_._peg_._2640

11. 5'-Phosphoribosylformylglycinamide:L-glutamine amido-ligase (ADP-forming) (rxn03084_c), EC 6.3.5.3
   H2O + ATP + L-Glutamine + N-Formyl-GAR -> ADP + Phosphate + L-Glutamate + H+ + 5'-Phosphoribosylformylglycinamidine  (cytosol)
   Genes: 1256199_._3_._peg_._2644 and 1256199_._3_._peg_._2645 and 1256199_._3_._peg_._2646

12. 2-(Formamido)-N1-(5-phosphoribosyl)acetamidine cyclo-ligase (ADP-forming) (rxn02937_c), EC 6.3.3.1
   ATP + 5'-Phosphoribosylformylglycinamidine <-> ADP + Phosphate + H+ + AIR  (cytosol)
   Genes: 1256199_._3_._peg_._2642 or 1256199_._3_._peg_._2642

13. ATP:GDP phosphotransferase (rxn00237_c), EC 2.7.4.6
   ATP + GDP <-> ADP + GTP  (cytosol)
   Genes: 1256199_._3_._peg_._1459

14. ATP:(d)GMP phosphotransferase (rxn01509_c), EC 2.7.4.12, 2.7.4.8
   ATP + H+ + dGMP <-> ADP + dGDP  (cytosol)
   Genes: 1256199_._3_._peg_._2316 or 1256199_._3_._peg_._2316

15. guanosine:phosphate alpha-D-ribosyltransferase (rxn01548_c), EC 2.4.2.1, 2.4.2.15
   Phosphate + Guanosine <-> Guanine + Ribose 1-phosphate  (cytosol)
   Genes: 1256199_._3_._peg_._629

16. GMP:diphosphate 5-phospho-alpha-D-ribosyltransferase (rxn00915_c), EC 2.4.2.22, 2.4.2.7, 2.4.2.8
   PRPP + Guanine -> PPi + H+ + GMP  (cytosol)
   Genes: 1256199_._3_._peg_._1938

17. inosine-5'-phosphate:NADP+ oxidoreductase (aminating) (rxn00837_c), EC 1.6.6.8, 1.7.1.7
   NADPH + 2 H+ + GMP -> NADP + NH3 + IMP  (cytosol)
   Genes: 1256199_._3_._peg_._698

18. IMP:L-aspartate ligase (GDP-forming) (rxn00838_c), EC 6.3.4.4
   GTP + L-Aspartate + IMP -> Phosphate + GDP + 2 H+ + Adenylosuccinate  (cytosol)
   Genes: 1256199_._3_._peg_._1508

19. N6-(1,2-dicarboxyethyl)AMP AMP-lyase (fumarate-forming) (rxn00800_c), EC 4.3.2.2
   Adenylosuccinate <-> AMP + Fumarate  (cytosol)
   Genes: 1256199_._3_._peg_._1967 or 1256199_._3_._peg_._1967

20. 1-(5'-Phosphoribosyl)-5-amino-4-(N-succinocarboxamide)-imidazole AMP-lyase (rxn03136_c), EC 4.3.2.2
   SAICAR <-> H+ + Fumarate + AICAR  (cytosol)
   Genes: 1256199_._3_._peg_._1967 or 1256199_._3_._peg_._1967

21. IMP:NAD+ oxidoreductase (rxn00834_c), EC 1.1.1.205
   H2O + NAD + IMP <-> NADH + H+ + XMP  (cytosol)
   Genes: 1256199_._3_._peg_._460

22. ATP:GMP phosphotransferase (rxn00239_c), EC 2.7.4.8
   ATP + H+ + GMP <-> ADP + GDP  (cytosol)
   Genes: 1256199_._3_._peg_._2316 or 1256199_._3_._peg_._2316

23. Deoxyguanosine:orthophosphate ribosyltransferase (rxn01446_c), EC 2.4.2.1, 2.4.2.4
   Phosphate + Deoxyguanosine <-> Guanine + deoxyribose-1-phosphate  (cytosol)
   Genes: 1256199_._3_._peg_._629

24. Guanine aminohydrolase (rxn01225_c), EC 3.5.4.3
   H2O + H+ + Guanine -> NH3 + XAN  (cytosol)
   Genes: 1256199_._3_._peg_._864 or 1256199_._3_._peg_._2107

25. XMP:pyrophosphate phosphoribosyltransferase (rxn01544_c), EC 2.4.2.22, 2.4.2.8
   PRPP + XAN -> PPi + H+ + XMP  (cytosol)
   Genes: 1256199_._3_._peg_._1938 or 1256199_._3_._peg_._1964

26. Xanthosine:orthophosphate ribosyltransferase (rxn01649_c), EC 2.4.2.-, 2.4.2.1
   Phosphate + Xanthosine <-> XAN + Ribose 1-phosphate  (cytosol)
   Genes: 1256199_._3_._peg_._629

27. inosine:phosphate alpha-D-ribosyltransferase (rxn01358_c), EC 2.4.2.1, 2.4.2.15
   Phosphate + Inosine <-> HYXN + Ribose 1-phosphate  (cytosol)
   Genes: 1256199_._3_._peg_._629

28. IMP:diphosphate phospho-D-ribosyltransferase (rxn00836_c), EC 2.4.2.8
   PRPP + HYXN -> PPi + H+ + IMP  (cytosol)
   Genes: 1256199_._3_._peg_._1938

29. Deoxyinosine:orthophosphate ribosyltransferase (rxn01985_c), EC 2.4.2.1, 2.4.2.4
   Phosphate + Deoxyinosine <-> HYXN + deoxyribose-1-phosphate  (cytosol)
   Genes: 1256199_._3_._peg_._629

30. Deoxyadenosine:orthophosphate ribosyltransferase (rxn01859_c), EC 2.4.2.1
   Phosphate + Deoxyadenosine <-> Adenine + deoxyribose-1-phosphate  (cytosol)
   Genes: 1256199_._3_._peg_._629

31. AMP:diphosphate phospho-D-ribosyltransferase (rxn00139_c), EC 2.4.2.7, 2.4.2.8
   PRPP + Adenine -> PPi + AMP + H+  (cytosol)
   Genes: 1256199_._3_._peg_._2871

32. Adenosine:phosphate alpha-D-ribosyltransferase (rxn01138_c), EC 2.4.2.1
   Phosphate + Adenosine <-> Adenine + Ribose 1-phosphate  (cytosol)
   Genes: 1256199_._3_._peg_._629

33. urate-3-ribonucleoside:phosphate D-ribosyltransferase (rxn06205_c), EC 2.4.2.16
   Phosphate + Urate-3-ribonucleoside <-> Urate + Ribose 1-phosphate  (cytosol)
   Genes: 1256199_._3_._peg_._2106

34. 1-(5-Phosphoribosyl)-5-amino-4-carboxyimidazole:L-aspartate ligase (ADP-forming) (rxn03147_c), EC 6.3.2.6
   ATP + L-Aspartate + 5'-Phosphoribosyl-4-carboxy-5-aminoimidazole -> ADP + Phosphate + H+ + SAICAR  (cytosol)
   Genes: 1256199_._3_._peg_._2647 or 1256199_._3_._peg_._2642

35. ATP:IDP phosphotransferase (rxn00515_c), EC 2.7.4.6
   ATP + IDP <-> ADP + ITP  (cytosol)
   Genes: 1256199_._3_._peg_._1459

36. ADPribose ribophosphohydrolase (rxn00775_c), EC 3.6.1.-, 3.6.1.13, 3.6.1.21
   H2O + ADPribose -> AMP + 2 H+ + ribose-5-phosphate  (cytosol)
   Genes: 1256199_._3_._peg_._1227 or 1256199_._3_._peg_._1241 or 1256199_._3_._peg_._2810

37. 2'-Deoxyadenosine 5'-diphosphate:oxidized-thioredoxin 2'-oxidoreductase (rxn05231_c), EC 1.17.4.1
   ADP + trdrd -> H2O + dADP + trdox  (cytosol)
   Genes: (1256199_._3_._peg_._1450 or 1256199_._3_._peg_._2763) and (1256199_._3_._peg_._2740 or 1256199_._3_._peg_._2764) and (1256199_._3_._peg_._2741 or 1256199_._3_._peg_._2765)

38. ATP:dAMP phosphotransferase (rxn01127_c), EC 2.7.4.11, 2.7.4.3
   ATP + H+ + dAMP <-> ADP + dADP  (cytosol)
   Genes: 1256199_._3_._peg_._1001

39. ATP:dADP phosphotransferase (rxn00839_c), EC 2.7.4.6
   ATP + dADP <-> ADP + dATP  (cytosol)
   Genes: 1256199_._3_._peg_._1459

40. ATP:GTP 3'-diphosphotransferase (rxn00303_c), EC 2.7.6.5
   ATP + GTP <-> AMP + 2 H+ + Guanosine 5'-triphosphate,3'-diphosphate  (cytosol)
   Genes: 1256199_._3_._peg_._2912 or 1256199_._3_._peg_._708

41. ATP diphosphate-lyase (cyclizing; 3',5'-cyclic-AMP-forming) (rxn00065_c), EC 4.6.1.1
   ATP -> PPi + H+ + cAMP  (cytosol)
   Genes: 1256199_._3_._peg_._709 or 1256199_._3_._peg_._709

42. 2',3'-Cyclic AMP 3'-nucleotidohydrolase (rxn02521_c), EC 3.1.4.16
   H2O + 2',3'-Cyclic AMP -> H+ + 3'-AMP  (cytosol)
   Genes: 1256199_._3_._peg_._2192

43. 2',3'-Cyclic GMP 3'-nucleotidohydrolase (rxn03483_c), EC 3.1.4.16
   H2O + 2',3'-Cyclic GMP -> H+ + Gp  (cytosol)
   Genes: 1256199_._3_._peg_._2192

44. ATP:adenosine 5'-phosphotransferase (rxn00134_c), EC 2.7.1.20, 2.7.1.74
   ATP + Adenosine <-> ADP + AMP + H+  (cytosol)
   Genes: 1256199_._3_._peg_._2435

45. 2'-Deoxyguanosine 5'-diphosphate:oxidized-thioredoxin 2'-oxidoreductase (rxn05233_c), EC 1.17.4.1
   GDP + trdrd -> H2O + dGDP + trdox  (cytosol)
   Genes: (1256199_._3_._peg_._1450 or 1256199_._3_._peg_._2763) and (1256199_._3_._peg_._2740 or 1256199_._3_._peg_._2764) and (1256199_._3_._peg_._2741 or 1256199_._3_._peg_._2765)

46. 5-Hydroxyisourate amidohydrolase (rxn04453_c), EC 3.5.2.17
   H2O + 5-Hydroxyisourate -> H+ + 5-Hydroxy-2-oxo-4-ureido-2,5-dihydro-1H-imidazole-5-carboxylate  (cytosol)
   Genes: 1256199_._3_._peg_._2583

47. rxn04457 (rxn04457_c)
   5-Hydroxy-2-oxo-4-ureido-2,5-dihydro-1H-imidazole-5-carboxylate -> CO2 + (R)-Allantoin  (cytosol)

48. Deoxyadenosine aminohydrolase (rxn01858_c), EC 3.5.4.4
   H2O + H+ + Deoxyadenosine -> NH3 + Deoxyinosine  (cytosol)
   Genes: 1256199_._3_._peg_._2107

49. Adenosine aminohydrolase (rxn01137_c), EC 3.5.4.4
   H2O + H+ + Adenosine -> NH3 + Inosine  (cytosol)
   Genes: 1256199_._3_._peg_._2107

50. 2'-Deoxyadenosine 5'-triphosphate:oxydized-thioredoxin 2'-oxidoreductase (rxn05232_c), EC 1.17.4.2
   ATP + trdrd -> H2O + dATP + trdox  (cytosol)
   Genes: 1256199_._3_._peg_._1519

Genes: 1256199_._3_._peg_._1938, 1256199_._3_._peg_._326, 1256199_._3_._peg_._482, 1256199_._3_._peg_._629, 1256199_._3_._peg_._1967, 1256199_._3_._peg_._2912, 1256199_._3_._peg_._698, 1256199_._3_._peg_._1001, 1256199_._3_._peg_._1519, 1256199_._3_._peg_._2871, 1256199_._3_._peg_._2643, 1256199_._3_._peg_._1715, 1256199_._3_._peg_._1459, 1256199_._3_._peg_._1508, 1256199_._3_._peg_._2316, 1256199_._3_._peg_._2647, 1256199_._3_._peg_._2642, 1256199_._3_._peg_._1964, 1256199_._3_._peg_._2640, 1256199_._3_._peg_._1227, 1256199_._3_._peg_._1241, 1256199_._3_._peg_._2810, 1256199_._3_._peg_._3027, 1256199_._3_._peg_._2106, 1256199_._3_._peg_._1450, 1256199_._3_._peg_._2763, 1256199_._3_._peg_._2740, 1256199_._3_._peg_._2764, 1256199_._3_._peg_._2741, 1256199_._3_._peg_._2765, 1256199_._3_._peg_._708, 1256199_._3_._peg_._709, 1256199_._3_._peg_._2192, 1256199_._3_._peg_._460, 1256199_._3_._peg_._2644, 1256199_._3_._peg_._2645, 1256199_._3_._peg_._2646, 1256199_._3_._peg_._2435, 1256199_._3_._peg_._2583, 1256199_._3_._peg_._864, 1256199_._3_._peg_._2107, 1256199_._3_._peg_._2641